Threonine and Lysine Metabolism in an organism or community that the file does not name
Subsystem of minimal_trustworthy_baseline_v1 (nk17111025-hub/ATCC23270-GEM), a genome-scale metabolic model of an organism or community that the file does not name. It holds 11 reactions.
The model file names no subsystems; reactions are grouped by the subsystem or pathway that their identifiers have in BiGG, VMH, KEGG or MetaCyc, so a group may be only a fragment of its pathway.

1. Aspartate kinase (ASPK), EC 2.7.2.4
   ATP + L-Aspartate <-> ADP + 4-Phospho-L-aspartate  (cytoplasm)

2. aspartate-semialdehyde dehydrogenase (ASAD), EC 1.2.1.11
   Orthophosphate + NADP + L-Aspartate_4-semialdehyde <-> H+ + 4-Phospho-L-aspartate + NADPH  (cytoplasm)

3. succinyldiaminopimelate transaminase (SDPTA), EC 2.6.1.17
   2-Oxoglutarate + N-Succinyl-LL-2,6-diaminoheptanedioate <-> L-Glutamate + N-Succinyl-L-2-amino-6-oxoheptanedioate  (cytoplasm)

4. tetrahydrodipicolinate succinylase (THDPS), EC 2.3.1.117
   H2O + Succinyl-CoA + 2,3,4,5-Tetrahydrodipicolinate <-> N-Succinyl-L-2-amino-6-oxoheptanedioate + CoA  (cytoplasm)

5. dihydrodipicolinate reductase (NADPH) (DHDPRy), EC 1.3.1.26
   NADP + 2,3,4,5-Tetrahydrodipicolinate <-> H+ + NADPH + 2,3-Dihydrodipicolinate  (cytoplasm)

6. dihydrodipicolinate synthase (DHDPS)
   Pyruvate + L-Aspartate_4-semialdehyde <-> H+ + 2 H2O + 2,3-Dihydrodipicolinate  (cytoplasm)

7. succinyl-diaminopimelate desuccinylase (SDPDS), EC 3.5.1.18
   H2O + N-Succinyl-LL-2,6-diaminoheptanedioate <-> LL-2,6-Diaminoheptanedioate + Succinate  (cytoplasm)

8. diaminopimelate epimerase (DAPE), EC 5.1.1.7
   LL-2,6-Diaminoheptanedioate <-> meso-2,6-Diaminoheptanedioate  (cytoplasm)

9. diaminopimelate decarboxylase (DAPDC), EC 4.1.1.20
   H+ + meso-2,6-Diaminoheptanedioate <-> CO2 + L-Lysine  (cytoplasm)

10. homoserine dehydrogenase (NADPH) (HSDy), EC 1.1.1.3
   NADP + L-Homoserine <-> H+ + NADPH + L-Aspartate_4-semialdehyde  (cytoplasm)

11. threonine synthase (THRS), EC 4.2.3.1
   H2O + O-Phospho-L-homoserine -> Orthophosphate + L-Threonine  (cytoplasm)